(5Z)-dodecenoate biosynthesis II in an organism or community that the file does not name
Subsystem of Model Exported from COBRA Toolbox (sybirg/S12_gem), a genome-scale metabolic model of an organism or community that the file does not name. It holds 4 reactions and 9 genes.

1. trans-2-decenoyl-ACP isomerase;(2E)-dec-2-enoyl-[acp] isomerase;trans-2-decenoyl-[acyl-carrier-protein] isomerase;trans-2-decenoyl-[acyl-carrier protein] isomerase (5.3.3.14-RXN)
   O-(S-2E-decenoylpantetheine-4'-phosphoryl)-L-serine residue <=> Cis-delta-3-decenoyl-ACPs  (unknownCompartment1)
   Genes: RPPX_RS00990

2. (5Z)-3-oxo-dodec-5-enoyl-[acp] synthase;beta-keto-cis-Delta5-dodecenoyl-[acp] synthase (RXN0-2141)
   Cis-delta-3-decenoyl-ACPs + Malonyl-acyl-carrierprotein- + H+ => Acyl carrier protein + CO2 + O-[S-3-oxo-(5Z-dodecenoylpantetheine)-4'-phosphoryl]-L-serine residue  (unknownCompartment1)
   Genes: RPPX_RS00995 or RPPX_RS24150
   Evidence: PMID 11566998

3. 3-oxo-cis-Delta5-dodecenoyl-[acp] reductase (RXN0-2142)
   NADPH + H+ + O-[S-3-oxo-(5Z-dodecenoylpantetheine)-4'-phosphoryl]-L-serine residue => NADP+ + O-[S-(3R)-hydroxy-(5Z)-dodecenoylpantetheine-4'-phosphoryl]-L-serine residue  (unknownCompartment1)
   Genes: RPPX_RS05570 or RPPX_RS06300 or RPPX_RS09655 or RPPX_RS17040 or RPPX_RS19690

4. 3-hydroxy cis Delta5-dodecenoyl-[acp] dehydratase (RXN0-2144)
   O-[S-(3R)-hydroxy-(5Z)-dodecenoylpantetheine-4'-phosphoryl]-L-serine residue => O-[S-(2E,5Z-dodecadienoylpantetheine)-4'-phosphoryl]-L-serine residue + H2O  (unknownCompartment1)
   Genes: RPPX_RS15450